Peptide metabolism in Acinetobacter guillouiae NIPH 991
Subsystem of AGORA2 Acinetobacter guillouiae NIPH 991, a genome-scale metabolic model of Acinetobacter guillouiae NIPH 991, version 2.01. It holds 18 reactions and 4 genes.

- L-alanyl-L-aspartate + Water <=> L-alanine + L-aspartate in the cytosol. Hydrolysis of L-alanyl-L-aspartate (EC 3.4.11.23), encoded by (F964_RS10810 or F964_RS17195) or F964_RS05935 or F964_RS16455. MetaNetX MNXR63966.
- L-alanyl-L-glutamine + Water <=> L-alanine + L-glutamine in the cytosol. Hydrolysis of L-alanyl-L-glutamine (EC 3.4.11.23), encoded by (F964_RS17195 or F964_RS10810) or F964_RS05935 or F964_RS16455. MetaNetX MNXR63967.
- L-alanyl-L-glutamate + Water <=> L-alanine + L-glutamate in the cytosol. Hydrolysis of L-alanyl-L-glutamate (EC 3.4.11.23), encoded by (F964_RS17195 or F964_RS10810) or F964_RS05935 or F964_RS16455. MetaNetX MNXR46338.
- L-alanylglycine + Water <=> L-alanine + Glycine in the cytosol. Hydrolysis of L-alanylglycine (EC 3.4.11.23), encoded by (F964_RS10810 or F964_RS17195) or F964_RS05935 or F964_RS16455. MetaNetX MNXR63968.
- L-alanyl-L-histidine + Water <=> L-alanine + L-histidine in the cytosol. Hydrolysis of L-alanyl-L-histidine (EC 3.4.11.23), encoded by (F964_RS17195 or F964_RS10810) or F964_RS05935 or F964_RS16455. MetaNetX MNXR63969.
- L-alanyl-L-leucine + Water <=> L-alanine + L-leucine in the cytosol. Hydrolysis of L-alanyl-L-leucine (EC 3.4.11.23), encoded by (F964_RS10810 or F964_RS17195) or F964_RS05935 or F964_RS16455. MetaNetX MNXR14387.
- L-alanyl-L-threonine + Water <=> L-alanine + L-threonine in the cytosol. Hydrolysis of L-alanyl-L-threonine (EC 3.4.11.23), encoded by (F964_RS17195 or F964_RS10810) or F964_RS05935 or F964_RS16455. MetaNetX MNXR80879.
- Water + L-methionyl-L-alanine <=> L-alanine + L-methionine in the cytosol. Hydrolysis of L-methionyl-L-alanine (EC 3.4.11.23), encoded by (F964_RS17195 or F964_RS10810) or F964_RS05935 or F964_RS16455. MetaNetX MNXR80876.
- Glycyl-L-methionine + Water <=> Glycine + L-methionine in the cytosol. Hydrolysis of Glycyl-L-methionine (EC 3.4.11.23), encoded by (F964_RS17195 or F964_RS10810) or F964_RS05935 or F964_RS16455. MetaNetX MNXR63965.
- Glycyl-L-asparagine + Water <=> L-asparagine + Glycine in the cytosol. Hydrolysis of Glycyl-L-asparagine (EC 3.4.11.23), encoded by (F964_RS17195 or F964_RS10810) or F964_RS05935 or F964_RS16455. MetaNetX MNXR63971.
- Glycyl-L-aspartate + Water <=> L-aspartate + Glycine in the cytosol. Hydrolysis of Glycyl-L-aspartate (EC 3.4.11.23), encoded by (F964_RS17195 or F964_RS10810) or F964_RS05935 or F964_RS16455. MetaNetX MNXR63975.
- Glycyl-L-glutamine + Water <=> L-glutamine + Glycine in the cytosol. Hydrolysis of Glycyl-L-glutamine (EC 3.4.11.23), encoded by (F964_RS17195 or F964_RS10810) or F964_RS05935 or F964_RS16455. MetaNetX MNXR63972.
- Glycyl-L-glutamate + Water <=> L-glutamate + Glycine in the cytosol. Hydrolysis of Glycyl-L-glutamate (EC 3.4.11.23), encoded by (F964_RS10810 or F964_RS17195) or F964_RS05935 or F964_RS16455. MetaNetX MNXR63973.
- Glycylleucine + Water <=> Glycine + L-leucine in the cytosol. Hydrolysis of Glycylleucine (EC 3.4.11.2), encoded by (F964_RS17195 or F964_RS10810) or F964_RS05935 or F964_RS16455. MetaNetX MNXR100349.
- Glycylphenylalanine + Water <=> Glycine + L-phenylalanine in the cytosol. Hydrolysis of Glycylphenylalanine (EC 3.4.11.2), encoded by (F964_RS17195 or F964_RS10810) or F964_RS05935 or F964_RS16455. MetaNetX MNXR100357.
- Glycylproline + Water <=> Glycine + L-proline in the cytosol. Hydrolysis of Prolylglycine (EC 3.4.13.18), encoded by (F964_RS17195 or F964_RS10810) or F964_RS05935 or F964_RS16455. MetaNetX MNXR100360.
- Glycyl-L-tyrosine + Water <=> Glycine + L-tyrosine in the cytosol. Hydrolysis of Glycyl-L-tyrosine (EC 3.4.11.23), encoded by (F964_RS17195 or F964_RS10810) or F964_RS05935 or F964_RS16455. MetaNetX MNXR29607.
- Gly-Cys + Water => L-cysteine + Glycine in the cytosol. Gly-Cys aminopeptidase, encoded by (F964_RS17195 or F964_RS10810) or F964_RS05935 or F964_RS16455. MetaNetX MNXR29604.

Genes: F964_RS10810, F964_RS17195, F964_RS05935, F964_RS16455